One subsystem of AGORA2 Enterococcus faecalis T10, a genome-scale metabolic model of Enterococcus faecalis T10, version 2.01: 10 reactions and 8 genes.

- D-Fructose 1-phosphate <=> Dihydroxyacetone phosphate + D-Glyceraldehyde in the cytosol. D-Fructose 1-Phosphate D-Glyceraldehyde-3-Phosphate-Lyase (EC 4.1.2.13), encoded by WMW_RS08205. Rhea 30854; KEGG R02568; MetaNetX MNXR99460.
- L-Rhamnulose 1-phosphate <=> Dihydroxyacetone phosphate + (S)-lactaldehyde in the cytosol. Rhamnulose-1-phosphate aldolase (EC 4.1.2.19), encoded by WMW_RS05260. MetaNetX MNXR84117.
- ATP + D-Mannose => ADP + H+ + D-Mannose 6-phosphate in the cytosol. Hexokinase (D-Mannose:ATP) (EC 2.7.1.1, 2.7.1.7), no gene assigned. Rhea 11031; KEGG R01326; MetaNetX MNXR95795.
- D-Mannose 6-phosphate <=> D-Fructose 6-phosphate in the cytosol. Mannose-6-Phosphate Isomerase (EC 5.3.1.8), encoded by WMW_RS13345. KEGG R01819; MetaNetX MNXR101382.
- D-Mannitol 1-phosphate + NAD+ <=> D-Fructose 6-phosphate + H+ + NADH in the cytosol. mannitol-1-phosphate 5-dehydrogenase (EC 1.1.1.17), encoded by WMW_RS05150. MetaNetX MNXR83262.
- NAD+ + D-Sorbitol 6-phosphate <=> D-Fructose 6-phosphate + H+ + NADH in the cytosol. sorbitol-6-phosphate dehydrogenase (EC 1.1.1.140), encoded by WMW_RS03330. MetaNetX MNXR84172.
- D-Mannose 1-phosphate <=> D-Mannose 6-phosphate in the cytosol. Phosphomannomutase (EC 5.4.2.8), encoded by WMW_RS12780. Rhea 11143; KEGG R01818; MetaNetX MNXR101729.
- ATP + D-Fructose => ADP + D-Fructose 6-phosphate + H+ in the cytosol. Hexokinase (D-Fructose:ATP) (EC 2.7.1.1, 2.7.1.4), no gene assigned. KEGG R00867; MetaNetX MNXR100614.
- L-Rhamnose <=> L-Rhamnulose in the cytosol. L-rhamnose isomerase (EC 5.3.1.14), encoded by WMW_RS05255. MetaNetX MNXR4630.
- ATP + L-Rhamnulose => ADP + H+ + L-Rhamnulose 1-phosphate in the cytosol. rhamnulokinase (EC 2.7.1.5), encoded by WMW_RS05250. MetaNetX MNXR4631.

Genes: WMW_RS08205, WMW_RS05150, WMW_RS13345, WMW_RS12780, WMW_RS05255, WMW_RS05250, WMW_RS05260, WMW_RS03330

Subsystem: Fructose and mannose metabolism